Drug metabolism in Parabacteroides distasonis ATCC 8503 (part 2 of 2)
Subsystem of AGORA2 Parabacteroides distasonis ATCC 8503, a genome-scale metabolic model of Parabacteroides distasonis ATCC 8503, version 2.01. It holds 181 reactions and 6 genes.
Reactions are grouped by the subsystem they have in other AGORA2 strains.

reaction | equation | compartment | EC | gene rule | PMID
GMFL_MIII_GLC_GLCAASEepp: M3 Glucuronide beta-glucuronidase  extracellular, periplasmatic | M3 Glucuronide + Water -> D-glucuronate + Gemfibrozil M3 (Benzoic Acid Metabolite) + proton | periplasm | - | - | -
GMFL_MII_GLC_GLCAASEepp: M2 Glucuronide beta-glucuronidase  extracellular, periplasmatic | M2 Glucuronide + Water -> D-glucuronate + Gemfibrozil M2 (Benzyl Alcohol Metabolite) + proton | periplasm | - | - | -
GMFL_MI_GLC_GLCAASEepp: M1 Glucuronide beta-glucuronidase  extracellular, periplasmatic | M1 Glucuronide + Water -> D-glucuronate + Gemfibrozil M1 (4-Ring Hydroxylated Metabolite) + proton | periplasm | - | - | -
GTACMP_GLCAASEepp: glucuronide-thiomethyl-acetaminophen conjugate beta-glucuronidase  extracellular, periplasmatic | glucuronide-thiomethyl-acetaminophen conjugate + Water -> D-glucuronate + thiomethyl-conjugate-acetaminophen | periplasm | - | - | -
HKtpp: H+/K+ Gastric/Non-Gastric P-ATPase And ABC ATPase, periplasmatic | ATP [cytoplasm] + Water [cytoplasm] + potassium [periplasm] -> ADP [cytoplasm] + proton [periplasm] + potassium [cytoplasm] + hydrogenphosphate [cytoplasm] | several | 3.6.3.10, 3.6.3.12 | - | -
HST_37_DIGLC_GLCAASEe2pp: Hesperetin 3 7-Diglucuronide beta-glucuronidase  extracellular, periplasmatic | Water + Hesperetin 3,7-Diglucuronide -> D-glucuronate + Hesperetin 3-O-Glucuronide (Aglycone Of Hesperidin) | periplasm | - | - | -
HST_3_GLC_GLCAASEepp: Hesperetin 3-O-Glucuronide (Aglycone Of Hesperidin) beta-glucuronidase  extracellular, periplasmatic | Water + Hesperetin 3-O-Glucuronide (Aglycone Of Hesperidin) -> D-glucuronate + Hesperetin | periplasm | - | - | -
HST_37_DIGLC_GLCAASEepp: Hesperetin 3 7-Diglucuronide beta-glucuronidase  extracellular, periplasmatic | Water + Hesperetin 3,7-Diglucuronide -> D-glucuronate + Hesperetin 7-O-Glucuronide (Aglycone Of Hesperidin) | periplasm | - | - | -
HST_7_GLC_GLCAASEepp: Hesperetin 7-O-Glucuronide (Aglycone Of Hesperidin) beta-glucuronidase  extracellular, periplasmatic | Water + Hesperetin 7-O-Glucuronide (Aglycone Of Hesperidin) -> D-glucuronate + Hesperetin | periplasm | - | - | -
HST_3GLC_7S_GLCAASEepp: Hesperetin 3-O-Glucuronide 7-Sulfate beta-glucuronidase  extracellular, periplasmatic | Water + Hesperetin 3-O-Glucuronide 7-Sulfate -> D-glucuronate + proton + Hesperetin 7-O-Sulfate | periplasm | - | - | -
HST_7GLC_3S_GLCAASEepp: Hesperetin 7-O-Glucuronide 3-Sulfate beta-glucuronidase  extracellular, periplasmatic | Water + Hesperetin 7-O-Glucuronide 3-Sulfate -> D-glucuronate + proton + Hesperetin 3-O-Sulfate | periplasm | - | - | -
IBUPGLUC_GLCAASEepp: ibuprofen acyl glucuronide beta-glucuronidase  extracellular, periplasmatic | Water + ibuprofen acyl glucuronide -> D-glucuronate + proton + ibuprofen-S | periplasm | - | - | -
IMN_GLC_GLCAASEepp: Indomethacin Glucuronide beta-glucuronidase  extracellular, periplasmatic | Water + Indomethacin Glucuronide -> D-glucuronate + proton + Indomethacin | periplasm | - | - | -
INV_M1_GLCAASEepp: Indanyl Glucuronide M1 beta-glucuronidase  extracellular, periplasmatic | Water + Indanyl Glucuronide M1 -> D-glucuronate + proton + Indinavir | periplasm | - | - | -
ISOSORBIDE_5MN_GLC_GLCAASEepp: Isosorbide 5-Mononitrate 2-Beta-D-Glucuronide beta-glucuronidase  extracellular, periplasmatic | Water + Isosorbide 5-Mononitrate 2-Beta-D-Glucuronide -> D-glucuronate + Isosorbide 5-Mononitrate | periplasm | - | - | -
KESTOASEepp: Beta-2-1 fructan degradation, extracellular, periplasmatic | 2 Water + Kestose (2 fru, 1 glc inulin-type fructo-oligosaccharide) -> 2 D-Fructose + D-glucose | periplasm | - | - | -
KESTOPTASEepp: Beta-2-1 fructan degradation, extracellular, periplasmatic | 4 Water + Kestopentaose (4 fru, 1 glc inulin-type fructo-oligosaccharide) -> 4 D-Fructose + D-glucose | periplasm | - | - | -
KESTOTTRASEepp: Beta-2-1 fructan degradation, extracellular, periplasmatic | 3 Water + Kestotetraose (3 fru, 1 glc inulin-type fructo-oligosaccharide) -> 3 D-Fructose + D-glucose | periplasm | - | - | -
KPROFEN_GLC_GLCAASEepp: Ketoprofen Glucuronide beta-glucuronidase  extracellular, periplasmatic | Water + Ketoprofen Glucuronide -> D-glucuronate + proton + Ketoprofen (2-(3-Benzoylphenyl)Propionic Acid) | periplasm | - | - | -
LSTN1GLUC_GLCAASEepp: Losartan-N1-glucuronide beta-glucuronidase  extracellular, periplasmatic | Water + Losartan-N1-glucuronide -> D-glucuronate + proton + Losartan | periplasm | - | - | -
LSTNM4_GLCAASEepp: Losartan-M4 (glucuronide derivative) beta-glucuronidase  extracellular, periplasmatic | Water + Losartan-M4 (glucuronide derivative) -> D-glucuronate + proton + Losartan-E3174/ losartan-M6 | periplasm | - | - | -
LSTNM7_GLCAASEepp: Losartan-N2-glucuronide / Losartan-M7 beta-glucuronidase  extracellular, periplasmatic | Water + Losartan-N2-glucuronide / Losartan-M7 -> D-glucuronate + proton + Losartan | periplasm | - | - | -
MDZGLC_GLCAASEepp: Midazolam-glucuronide beta-glucuronidase  extracellular, periplasmatic | Water + Midazolam-Glucuronide -> D-glucuronate + Midazolam | periplasm | - | - | -
MDZ_GLC_GLCAASEepp: Midazolam Glucuronide beta-glucuronidase  extracellular, periplasmatic | Water + Midazolam Glucuronide -> D-glucuronate + Midazolam | periplasm | - | - | -
MISO_GLC_GLCAASEepp: Misonidazole Glucuronide beta-glucuronidase  extracellular, periplasmatic | Water + Misonidazole Glucuronide -> D-glucuronate + Misonidazole | periplasm | - | - | -
MRPHN_3GLC_GLCAASEepp: Morphine 3-Glucuronide beta-glucuronidase  extracellular, periplasmatic | Water + Morphine 3-Glucuronide -> D-glucuronate + proton + Morphine | periplasm | - | - | -
MRPHN_6GLC_GLCAASEepp: Morphine 6-Glucuronide beta-glucuronidase  extracellular, periplasmatic | Water + Morphine 6-Glucuronide -> D-glucuronate + proton + Morphine | periplasm | - | - | -
MTZ_GLC_GLCAASEepp: Metronidazole Beta-D-Glucuronide beta-glucuronidase  extracellular, periplasmatic | Water + Metronidazole Beta-D-Glucuronide -> D-glucuronate + Metronidazole | periplasm | - | - | -
NSLDP_M5_GLC_GLCAASEepp: Nisoldipine (M5) Glucuronide beta-glucuronidase  extracellular, periplasmatic | Water + Nisoldipine (M5) Glucuronide -> D-glucuronate + proton + Nisoldipine (M5) | periplasm | - | - | -
NVERP_GLC_GLCAASEepp: Norverapamil Glucuronide beta-glucuronidase  extracellular, periplasmatic | Water + proton + Norverapamil Glucuronide -> D-glucuronate + Norverapamil | periplasm | - | - | -
NZP_NR: Nitrazepam Microbiota nitroreduction | 3 proton + 3 Nicotinamide adenine dinucleotide phosphate - reduced + Nitrazepam, Benzalin, Neozepam <-> 7-Amino Nitrozepam + 2 Water + 3 Nicotinamide adenine dinucleotide phosphate | cytoplasm | - | 435591.13.1511.peg or 435591.13.167.peg or 435591.13.3628.peg | -
N_OH_PHTN_GLC_GLCAASEepp: N-Hydroxylated Phenacetin Glucuronide beta-glucuronidase  extracellular, periplasmatic | N-Hydroxylated Phenacetin Glucuronide + Water -> N-Hydroxylated Phenacetin + D-glucuronate | periplasm | - | - | -
ODSM_EGLTMN_GLC_GLCAASEepp: O-Desmethylepigalantamine Glucuronide beta-glucuronidase  extracellular, periplasmatic | Water + O-Desmethylepigalantamine Glucuronide -> D-glucuronate + O-Desmethylepigalantamine | periplasm | - | - | -
ODSM_GLTMN_GLC_GLCAASEepp: O-Desmethylgalantamine Glucuronide beta-glucuronidase  extracellular, periplasmatic | Water + O-Desmethylgalantamine Glucuronide -> D-glucuronate + O-Desmethylgalantamine | periplasm | - | - | -
OH_ETR_GLC_GLCAASEepp: Etravarine Monohydroxylated Glucuronide (M7) beta-glucuronidase  extracellular, periplasmatic | Water + Etravarine Monohydroxylated Glucuronide (M7) -> D-glucuronate + proton + Etravarine Monohydroxylated (M1, M2, M3) | periplasm | - | - | -
OH_PBL_GLC_GLCAASEepp: Phenobarbital O-Glucuronide beta-glucuronidase  extracellular, periplasmatic | Water + Phenobarbital O-Glucuronide -> D-glucuronate + P-Hydroxyphenobarbital | periplasm | - | - | -
PHPPA_GLC_GLCAASEepp: 3-(3-hydroxyphenyl)propionate glucuronide beta-glucuronidase  extracellular, periplasmatic | Water + 3-(3-Hydroxyphenyl)Propionate Glucuronide -> D-glucuronate + p-hydroxyphenylpropionic acid | periplasm | - | - | -
PHTN_GLC_GLCAASEepp: Phenacetin Glucuronide beta-glucuronidase  extracellular, periplasmatic | Water + Phenacetin Glucuronide -> N-Hydroxylated Phenacetin + D-glucuronate | periplasm | - | - | -
PROB_GLC_GLCAASEepp: Probenecid Acyl Beta-D-Glucuronide beta-glucuronidase  extracellular, periplasmatic | Water + Probenecid Acyl Beta-D-Glucuronide -> D-glucuronate + proton + Probenecid | periplasm | - | - | -
PRONT_GLC_GLCAASEepp: Prontosil Glucuronide beta-glucuronidase  extracellular, periplasmatic | Water + Prontosil Glucuronide -> D-glucuronate + Prontosil | periplasm | - | - | -
PROPL_GLC_GLCAASEepp: Propranolol Glucuronide beta-glucuronidase  extracellular, periplasmatic | Water + Propranolol Glucuronide -> D-glucuronate + Propranolol | periplasm | - | - | -
PRX_MII_GLC_GLCAASEepp: Paroxetine Mii Glucuronide beta-glucuronidase  extracellular, periplasmatic | Water + Paroxetine Mii Glucuronide -> D-glucuronate + proton + Paroxetine Mii | periplasm | - | - | -
PRX_MI_GLC_GLCAASEepp: Paroxetine Mi Glucuronide beta-glucuronidase  extracellular, periplasmatic | Water + Paroxetine Mi Glucuronide -> D-glucuronate + proton + Paroxetine Mi | periplasm | - | - | -
PTVSTGLUC_GLCAASEepp: pitavastatin-glucuronide beta-glucuronidase  extracellular, periplasmatic | 2 Water + pitavastatin-glucuronide -> 2 D-glucuronate + 2 proton + pitavastatin | periplasm | - | - | -
PVSGLUC_GLCAASEepp: pravastatin glucuronide beta-glucuronidase  extracellular, periplasmatic | Water + pravastatin glucuronide -> D-glucuronate + pravastatin | periplasm | - | - | -
PYNP_BRV: Pyrimidine-Nucleoside Phosphorylase (Brivudine) | 2 Brivudine + O2 + 2 hydrogenphosphate -> 2 (E)-5-(2-Bromovinyl)Uracil + 2 alpha-D-Ribose 1-phosphate | cytoplasm | - | 435591.13.2102_17.peg | -
PYNP_SRV: Pyrimidine-Nucleoside Phosphorylase (Sorivudine) | hydrogenphosphate + Sorivudine -> (E)-5-(2-Bromovinyl)Uracil + alpha-D-Ribose 1-phosphate | cytoplasm | - | 435591.13.2102_17.peg | -
R406_GLC_GLCAASEepp: Lactam N-Glucuronide Of R406 beta-glucuronidase  extracellular, periplasmatic | Water + Lactam N-Glucuronide Of R406 -> D-glucuronate + proton + R406 | periplasm | - | - | -
R529_GLC_GLCAASEepp: Glucuronide R529 beta-glucuronidase  extracellular, periplasmatic | Water + Glucuronide R529 -> D-glucuronate + proton + R529 | periplasm | - | - | -
REGFNB_GLC_GLCAASEepp: Regorafenib-glucuronide beta-glucuronidase  extracellular, periplasmatic | Water + regorafenib-N-β-glucuronide -> D-glucuronate + proton + Regorafenib | periplasm | - | - | -
REP_GLC_GLCAASEepp: Repaglinide Acyl-Beta-D-Glucuronide beta-glucuronidase  extracellular, periplasmatic | Water + Repaglinide Acyl-Beta-D-Glucuronide -> D-glucuronate + proton + Repaglinide | periplasm | - | - | -
RPN_104557_CB_GLC_GLCAASEepp: SKF 104557 Carbamyl Glucuronide beta-glucuronidase  extracellular, periplasmatic | Water + SKF 104557 Carbamyl Glucuronide -> Carbon dioxide + D-glucuronate + proton + SKF 104557 (N-Despropyl Ropinirole) | periplasm | - | - | -
RPN_96990_GLC_GLCAASEepp: SKF 96990 Glucuronide beta-glucuronidase  extracellular, periplasmatic | Water + SKF 96990 Glucuronide -> D-glucuronate + SKF 96990 | periplasm | - | - | -
RPN_OH_GLC_GLCAASEepp: SKF 89124 Glucuronide beta-glucuronidase  extracellular, periplasmatic | Water + SKF 89124 Glucuronide -> D-glucuronate + Hydroxy Ropinirole | periplasm | - | - | -
RSVGLUC_GLCAASEepp: rosuvastatin-glucuronide beta-glucuronidase  extracellular, periplasmatic | 2 Water + rosuvastatin-glucuronide -> 2 D-glucuronate + 2 proton + rosuvastatin | periplasm | - | - | -
SCH_488128_GLCAASEepp: SCH 488128 beta-glucuronidase  extracellular, periplasmatic | Water + SCH 488128 -> Ezetimibe + D-glucuronate | periplasm | - | - | -
SCH_57871_GLC_GLCAASEepp: SCH 57871 Glucuronide beta-glucuronidase  extracellular, periplasmatic | Water + SCH 57871 Glucuronide -> D-glucuronate + SCH 57871 | periplasm | - | - | -
SFND_1689_GLC_GLCAASEepp: Nw 1689 Acyl Glucuronide beta-glucuronidase  extracellular, periplasmatic | Water + Nw 1689 Acyl Glucuronide -> D-glucuronate + proton + Nw 1689 (N-Dealkylated Safinamide) | periplasm | - | - | -
SFTZ_GLC_GLCAASEepp: Sulfathiazole Glucuronide beta-glucuronidase  extracellular, periplasmatic | Water + Sulfathiazole Glucuronide -> D-glucuronate + Sulfathiazole | periplasm | - | - | -
SIMVGLUC_GLCAASEepp: simvastatin-acyl-glucuronide beta-glucuronidase  extracellular, periplasmatic | Water + simvastatin-acyl-glucuronide -> D-glucuronate + proton + simvastatin dihydroxy acid form | periplasm | - | - | -
SMAP_GLC_GLCAASEepp: 2-Sulfamoylacetylphenol Glucuronide beta-glucuronidase  extracellular, periplasmatic | Water + 2-Sulfamoylacetylphenol Glucuronide -> D-glucuronate + proton + 2-Sulfamoylacetylphenol | periplasm | - | - | -
SN38G_GLCAASEepp: SN38 glucuronide beta-glucuronidase  extracellular, periplasmatic | Water + SN38 glucuronide -> D-glucuronate + proton + SN-38 | periplasm | - | - | -
SPZ_GLC_GLCAASEepp: Sulfinpyrazone Glucuronide beta-glucuronidase  extracellular, periplasmatic | Water + Sulfinpyrazone Glucuronide -> D-glucuronate + Sulfinpyrazone | periplasm | - | - | -
SPZ_SFN_GLC_GLCAASEepp: Sulfinpyrazone Sulfone Glucuronide beta-glucuronidase  extracellular, periplasmatic | Water + Sulfinpyrazone Sulfone Glucuronide -> D-glucuronate + Sulfinpyrazone Sulfone | periplasm | - | - | -
STG_M3_GLCAASEepp: Sitagliptin M3 (Ether Glucuronide Conjugate Of A Hydroxylated Derivative) beta-glucuronidase  extracellular, periplasmatic | Water + Sitagliptin M3 (Ether Glucuronide Conjugate Of A Hydroxylated Derivative) -> D-glucuronate + Sitagliptin | periplasm | - | - | -
STG_M4_GLCAASEepp: Sitagliptin M4 (N-Carbomyl Glucuronide Conjugate) beta-glucuronidase  extracellular, periplasmatic | Water + proton + Sitagliptin M4 (N-Carbomyl Glucuronide Conjugate) -> Carbon dioxide + D-glucuronate + Sitagliptin | periplasm | - | - | -
S_4OH_WARF_GLC_GLCAASEepp: S-4-Hydroxywarfarin Glucuronate beta-glucuronidase  extracellular, periplasmatic | S-4-Hydroxywarfarin Glucuronate + Water -> S-4-Hydroxywarfarin + D-glucuronate + 2 proton | periplasm | - | - | -
S_6OH_WARF_GLC_GLCAASEepp: S-6-Hydroxywarfarin Glucuronate beta-glucuronidase  extracellular, periplasmatic | S-6-Hydroxywarfarin Glucuronate + Water -> S-6-Hydroxywarfarin + D-glucuronate + 2 proton | periplasm | - | - | -
TAT_GLCAASEepp: N-(2-Methyl-3-Chlorophenyl)-Anthranilic Acid beta-glucuronidase  extracellular, periplasmatic | Water + N-(2-Methyl-3-Chlorophenyl)-Anthranilic Acid -> D-glucuronate + proton + Tolfenamic Acid | periplasm | - | - | -
TGZ_GLC_GLCAASEepp: Troglitazone Glucuronide beta-glucuronidase  extracellular, periplasmatic | Water + Troglitazone Glucuronide -> D-glucuronate + Troglitazone | periplasm | - | - | -
TLF_A_M1_GLCAASEepp: N-(2-Hydroxymethyl-3-Chlorophenyl)-Anthranilic Acid beta-glucuronidase  extracellular, periplasmatic | Water + N-(2-Hydroxymethyl-3-Chlorophenyl)-Anthranilic Acid -> D-glucuronate + proton + Tolfenamic Acid 2 | periplasm | - | - | -
TLF_A_M2_GLCAASEepp: N-(2-Hydroxymethyl-3-Chloro-4-Hydroxyphenyl)-Anthranilic Acid beta-glucuronidase  extracellular, periplasmatic | Water + N-(2-Hydroxymethyl-3-Chloro-4-Hydroxyphenyl)-Anthranilic Acid -> D-glucuronate + proton + Tolfenamic Acid 2A | periplasm | - | - | -
TLF_A_M3_GLCAASEepp: N-(2-Formyl-3-Chlorophenyl) Anthranilic Acid beta-glucuronidase  extracellular, periplasmatic | Water + N-(2-Formyl-3-Chlorophenyl) Anthranilic Acid -> D-glucuronate + proton + Tolfenamic Acid 3 | periplasm | - | - | -
TLF_A_M4A_GLCAASEepp: Tolfenamic Acid M4A beta-glucuronidase  extracellular, periplasmatic | Water + Tolfenamic Acid M4A -> D-glucuronate + proton + Tolfenamic Acid 1A | periplasm | - | - | -
TLF_A_M4_GLCAASEepp: N-(2-Methyl-3- Chloro-4-Hydroxyphenyl)-Anthranilic Acid beta-glucuronidase  extracellular, periplasmatic | Water + N-(2-Methyl-3- Chloro-4-Hydroxyphenyl)-Anthranilic Acid -> D-glucuronate + proton + Tolfenamic Acid 1A | periplasm | - | - | -
TLF_A_M5A_GLCAASEepp: Tolfenamic Acid M5A beta-glucuronidase  extracellular, periplasmatic | Water + Tolfenamic Acid M5A -> D-glucuronate + Tolfenamic Acid 1B | periplasm | - | - | -
TLF_A_M5B_GLCAASEepp: Tolfenamic Acid M5B beta-glucuronidase  extracellular, periplasmatic | Water + Tolfenamic Acid M5B -> D-glucuronate + N-(2-Methyl-3-Chloro-5-Hydroxyphenyl)-Anthranilic Acid | periplasm | - | - | -
TLF_A_M5_GLCAASEepp: N-(2-Methyl-3-Chloro-5-Hydroxyphenyl)-Anthranilic Acid beta-glucuronidase  extracellular, periplasmatic | Water + N-(2-Methyl-3-Chloro-5-Hydroxyphenyl)-Anthranilic Acid -> D-glucuronate + proton + Tolfenamic Acid 1B | periplasm | - | - | -
TLF_A_M6_GLCAASEepp: N-(2-Carboxy-3-Chlorophenyl)-Anthranilic Acid beta-glucuronidase  extracellular, periplasmatic | Water + N-(2-Carboxy-3-Chlorophenyl)-Anthranilic Acid -> D-glucuronate + proton + Tolfenamic Acid 4 | periplasm | - | - | -
TLF_A_M9_GLCAASEepp: N-(2-Methyl-3-Chloro-4-Metoxyphenyl)-Anthranilic Acid beta-glucuronidase  extracellular, periplasmatic | Water + N-(2-Methyl-3-Chloro-4-Metoxyphenyl)-Anthranilic Acid -> D-glucuronate + proton + Tolfenamic Acid 1X | periplasm | - | - | -
TLMS_GLC_GLCAASEepp: Telmisartan Glucuronide beta-glucuronidase  extracellular, periplasmatic | Water + Telmisartan Glucuronide -> D-glucuronate + proton + Telmisartan | periplasm | - | - | -
TOLCP_AC_GLC_GLCAASEepp: Tolcapone N-Acetyl Amino Glucuronide beta-glucuronidase  extracellular, periplasmatic | Water + Tolcapone N-Acetyl Amino Glucuronide -> D-glucuronate + Tolcapone N-Acetyl Amino Metabolite | periplasm | - | - | -
TOLCP_AM_GLC_GLCAASEepp: Tolcapone Amine Glucuronide beta-glucuronidase  extracellular, periplasmatic | Water + Tolcapone Amine Glucuronide -> D-glucuronate + Tolcapone Amine Derivative | periplasm | - | - | -
TOLCP_GLC_GLCAASEepp: Tolcapone 3-Beta-D-Glucuronide beta-glucuronidase  extracellular, periplasmatic | Water + Tolcapone 3-Beta-D-Glucuronide -> D-glucuronate + Tolcapone | periplasm | - | - | -
TPNO_1GLC_4G_GLCAASEepp: Tempol 1-O-Glucuronide And 4-O-Glucoside beta-glucuronidase  extracellular, periplasmatic | Water + Tempol 1-O-Glucuronide And 4-O-Glucoside -> D-glucuronate + proton + Tempol 4-O-Glucoside | periplasm | - | - | -
TPNO_4GLC_GLCAASEepp: Tempol 4-O-Glucuronide beta-glucuronidase  extracellular, periplasmatic | Water + Tempol 4-O-Glucuronide -> D-glucuronate + proton + Tempol Hydroxylamine | periplasm | - | - | -
TSACMGLUC_GLCAASEepp: thiomethyl-sulphoxide-acetaminophen-glucuronide beta-glucuronidase  extracellular, periplasmatic | Water + thiomethyl-sulphoxide-acetaminophen-glucuronide -> D-glucuronate + thiomethyl-sulphoxide-conjugate-acetaminophen | periplasm | - | - | -
ELTR_M3_GLCAASEepp: Eltrombopag M3 (Glucuronide Conjugate) beta-glucuronidase  extracellular, periplasmatic | 2 S-Adenosyl-L-homocysteine [cytoplasm] + Eltrombopag M3 (Glucuronide Conjugate) [periplasm] + 4 proton [cytoplasm] + 2 Nicotinamide adenine dinucleotide - reduced [cytoplasm] -> 2 S-Adenosyl-L-methionine [cytoplasm] + D-glucuronate [periplasm] + 2 Nicotinamide adenine dinucleotide [cytoplasm] + Sb-611855 (Intermediate Of M3) [periplasm] | several | - | - | -
GLC3MEACP_GLCAASEepp: glucuronide-conjugate of 3-methoxy-acetaminophen beta-glucuronidase  extracellular, periplasmatic | S-Adenosyl-L-methionine [cytoplasm] + glucuronide-conjugate of 3-methoxy-acetaminophen [periplasm] + Water [periplasm] -> 3-methoxy-acetaminophen [periplasm] + S-Adenosyl-L-homocysteine [cytoplasm] + D-glucuronate [periplasm] + proton [periplasm] | several | - | - | -